Butanoate metabolism in Escherichia coli P0302308 5
Subsystem of AGORA2 Escherichia coli P0302308 5, a genome-scale metabolic model of Escherichia coli P0302308 5, version 2.01. It holds 10 reactions and 9 genes.

1. (S)-3-Hydroxybutanoyl-coa[c] 3-epimerase, EC 5.1.2.3
   (S)-3-hydroxybutanoyl-CoA(4-) <=> (R)-3-hydroxybutanoyl-CoA(4-)  (cytosol)
   Genes: ECP03023085_RS14585 or ECP03023085_RS19920
   MetaNetX MNXR6494

2. Acetyl-CoA:acetoacetyl-CoA transferase, reversible, EC 2.8.3.8
   Acetoacetyl-CoA + Acetate <=> Acetoacetate + Acetyl-CoA  (cytosol)
   Genes: ECP03023085_RS10870 and ECP03023085_RS10870
   MetaNetX MNXR340

3. (R)-3-Hydroxybutanoate:NAD+ oxidoreductase, EC 1.1.1.30
   (R)-3-hydroxybutyrate + NAD+ <=> Acetoacetate + H+ + NADH  (cytosol)
   Genes: ECP03023085_RS16700
   MetaNetX MNXR943

4. Acetyl-CoA:butyrate-CoA transferase, reversible, EC 2.8.3.8
   Acetate + Butanoyl-CoA <=> Acetyl-CoA + Butyrate  (cytosol)
   Genes: ECP03023085_RS10870 and ECP03023085_RS10870
   MetaNetX MNXR980

5. glutaryl-CoA dehydrogenase, EC 1.3.8.6
   FAD + glutaryl-CoA(5-) + H+ => crotonoyl-CoA(4-) + CO2 + FADH2  (cytosol)
   MetaNetX MNXR83034

6. acyl-CoA dehydrogenase (butanoyl-CoA), EC 1.3.8.1
   crotonoyl-CoA(4-) + H+ + NADH <=> Butanoyl-CoA + NAD+  (cytosol)
   Genes: ECP03023085_RS02765
   MetaNetX MNXR410

7. Hydroxymethylglutaryl-CoA lyase, EC 4.1.3.4
   Hydroxymethylglutaryl-CoA => Acetoacetate + Acetyl-CoA  (cytosol)
   Genes: ECP03023085_RS25520
   MetaNetX MNXR2984

8. malate decarboxylating oxidoreductase (decarboxylating), EC 1.1.1.83
   D-Malate + NAD+ => CO2 + NADH + Pyruvate  (cytosol)
   Genes: ECP03023085_RS11445 and ECP03023085_RS11445
   MetaNetX MNXR3382

9. succinate-semialdehyde dehydrogenase (NAD), reversible, EC 1.2.1.16, 1.2.1.24
   H2O + NAD+ + Succinic semialdehyde <=> 2 H+ + NADH + Succinate  (cytosol)
   Genes: ECP03023085_RS10115
   MetaNetX MNXR4909

10. succinate-semialdehyde dehydrogenase (NADP), reversible, EC 1.2.1.16
   H2O + NADP+ + Succinic semialdehyde <=> 2 H+ + NADPH + Succinate  (cytosol)
   Genes: ECP03023085_RS16300
   MetaNetX MNXR4910

Genes: ECP03023085_RS14585, ECP03023085_RS19920, ECP03023085_RS10870, ECP03023085_RS02765, ECP03023085_RS16700, ECP03023085_RS25520, ECP03023085_RS11445, ECP03023085_RS10115, ECP03023085_RS16300